Pathway: Selenocompound metabolism - Bacillus cereus FT9
KEGG pathway bcef00450
Organism: Bacillus cereus FT9 (Prokaryotes > Bacteria > Bacilli > Bacillus)
Projected from a reference pathway through KEGG orthologs, so not all of it need apply to this organism.
Class: Metabolism > Metabolism of other amino acids

Reactions
* L-Selenocysteine => L-Alanine + Hydrogen selenide. L-Selenocysteine + Reduced acceptor <=> Hydrogen selenide + L-Alanine + Acceptor (R03599, EC 4.4.1.16). Catalysed by cysteine desulfurase / selenocysteine lyase: BcrFT9_03975.
* L-Seryl-tRNA(Sec) + Selenophosphoric acid => L-Selenocysteinyl-tRNA(Sec). L-Seryl-tRNA(Sec) + Selenophosphoric acid <=> L-Selenocysteinyl-tRNA(Sec) + Orthophosphate (R08219, EC 2.9.1.1). Catalysed by L-seryl-tRNA(Ser) seleniumtransferase: BcrFT9_03858.
* Selenate => Adenylyl selenate. ATP + Selenate <=> Diphosphate + Adenylyl selenate (R04929, EC 2.7.7.4). Catalysed by sulfate adenylyltransferase: BcrFT9_01205.
* L-Selenocysteine => L-Selenocystathionine. O-Phosphorylhomoserine + L-Selenocysteine <=> L-Selenocystathionine + Orthophosphate (R04944, EC 2.5.1.48). Catalysed by cystathionine gamma-synthase: BcrFT9_03342.
* L-Selenocystathionine => Selenohomocysteine. L-Selenocystathionine + H2O <=> Selenohomocysteine + Ammonia + Pyruvate (R04941, EC 4.4.1.13). Catalysed by cysteine-S-conjugate beta-lyase: BcrFT9_03915.
* Selenohomocysteine => L-Selenomethionine. Selenohomocysteine + 5-Methyltetrahydropteroyltri-L-glutamate <=> L-Selenomethionine + Tetrahydropteroyltri-L-glutamate (R09365, EC 2.1.1.13, 2.1.1.14). Catalysed by 5-methyltetrahydrofolate--homocysteine methyltransferase: BcrFT9_03340; 5-methyltetrahydropteroyltriglutamate--homocysteine methyltransferase: BcrFT9_03114; methionine synthase / methylenetetrahydrofolate reductase (NADH): BcrFT9_03341.
* L-Selenomethionine => Selenomethionyl-tRNA(Met). ATP + L-Selenomethionine + tRNA(Met) <=> AMP + Diphosphate + Selenomethionyl-tRNA(Met) (R04773, EC 6.1.1.10). Catalysed by methionyl-tRNA synthetase: BcrFT9_00041, BcrFT9_04026.
* L-Selenocysteine => L-Selenocystathionine. O-Succinyl-L-homoserine + L-Selenocysteine <=> L-Selenocystathionine + Succinate (R04946, EC 2.5.1.48). Catalysed by cystathionine gamma-synthase: BcrFT9_03342.
